blankName (saracardoso/Metabolic_Models): Fatty acid oxidation (part 2 of 3)
Organism: Homo sapiens
455 reactions and 65 genes.

161. Transport of (S)-3-Hydroxytetradecanoyl Coenzyme A from Mitochondria into the Cytosol
   (S)-3-hydroxytetradecanoyl-CoA [mitochondria] <=> (S)-3-hydroxytetradecanoyl-CoA [cytosol]
   Genes: DBI
   Evidence: PMID 20511713, 11859412, 16908521, 8001684

162. Fatty Acid Beta Oxidation (C16->C16Oh), Mitochondrial
   FAD + H2O + palmitoyl-CoA => FADH2 + 3-Hydroxyhexadecanoyl Coenzyme A  (mitochondria)
   Genes: ACADVL and HADHA
   Evidence: PMID 9510849, 10657369

163. Transport of 3-Hydroxyhexadecanoylcoa from Mitochondria into the Cytosol
   3-Hydroxyhexadecanoyl Coenzyme A [mitochondria] <=> 3-Hydroxyhexadecanoyl Coenzyme A [cytosol]
   Genes: DBI
   Evidence: PMID 20511713, 11859412, 16908521, 8001684

164. Fatty Acid Beta Oxidation (C18->C18Oh), Mitochondrial
   FAD + H2O + stearoyl-CoA => FADH2 + (S)-3-Hydroxyoctadecanoyl Coenzyme A  (mitochondria)
   Genes: ACADVL and HADHA
   Evidence: PMID 11751554

165. Transport of (S)-3-Hydroxyoctadecanoyl Coenzyme A from Mitochondria into the Cytosol
   (S)-3-Hydroxyoctadecanoyl Coenzyme A [mitochondria] <=> (S)-3-Hydroxyoctadecanoyl Coenzyme A [cytosol]
   Genes: DBI
   Evidence: PMID 20511713, 11859412, 16908521, 8001684

166. Beta Oxidation of Fatty Acid, EC 4.2.1.74
   CoA + dihomo-gamma-linolenoyl-CoA + FAD + H2O + NAD+ => acetyl-CoA + FADH2 + gamma-linolenoyl-CoA + H+ + NADH  (mitochondria)
   Genes: ACADM or ACADS

167. Beta Oxidation of Fatty Acid, EC 4.2.1.74
   5 CoA + gamma-linolenoyl-CoA + 5 H2O + 5 NAD+ + 2 O2 => 5 acetyl-CoA + 5 H+ + 2 H2O2 + 5 NADH + octanoyl-CoA  (mitochondria)
   Genes: ACADM or ACADS

168. Fatty Acid Beta Oxidation (C18:3->C16:3), Mitochondrial
   CoA + FAD + gamma-linolenoyl-CoA + H2O + NAD+ => acetyl-CoA + FADH2 + H+ + NADH + 4,7,10-Hexadecatrienoyl Coenzyme A  (mitochondria)
   Genes: ACADVL and HADHA and HADHB
   Evidence: PMID 20195903, 20490924, 17143551

169. Fatty Acid Beta Oxidation (C16:3->C16:4), Mitochondrial
   FAD + 4,7,10-Hexadecatrienoyl Coenzyme A => FADH2 + 2,4,7,10-Hexadecatetraenoyl Coenzyme A  (mitochondria)
   Genes: ACADVL
   Evidence: PMID 17374501

170. Fatty Acid Beta Oxidation (C16:4->C16:3), Mitochondrial
   H+ + NADPH + 2,4,7,10-Hexadecatetraenoyl Coenzyme A => NADP+ + 3,7,10-Hexadecatrienoyl Coenzyme A  (mitochondria)
   Genes: DECR1
   Evidence: PMID 7818482

171. Isomerization (C16:3), Mitochondrial
   3,7,10-Hexadecatrienoyl Coenzyme A => 2,7,10-Hexadecatrienoyl Coenzyme A  (mitochondria)
   Genes: ECI1
   Evidence: PMID 15351645

172. Fatty Acid Beta Oxidation (C16:3->C14:2), Mitochondrial
   CoA + H2O + NAD+ + 2,7,10-Hexadecatrienoyl Coenzyme A => acetyl-CoA + H+ + NADH + 5,8-Tetradecadienoyl Coenzyme A  (mitochondria)
   Genes: HADHA and HADHB
   Evidence: PMID 20195903, 20490924, 17143551

173. Fatty Acid Beta Oxidation (C14:2->C12:2), Mitochondrial
   CoA + FAD + H2O + NAD+ + 5,8-Tetradecadienoyl Coenzyme A => acetyl-CoA + FADH2 + H+ + NADH + 3,6-Dodecadienoyl Coenzyme A  (mitochondria)
   Genes: ACADVL and HADHA and HADHB
   Evidence: PMID 20195903, 20490924, 17143551

174. Isomerization (C12:2), Mitochondrial
   3,6-Dodecadienoyl Coenzyme A => 2,6-Dodecadienoyl Coenzyme A  (mitochondria)
   Genes: ECI1
   Evidence: PMID 15351645

175. Fatty Acid Beta Oxidation (C12:2->C10:1), Mitochondrial
   CoA + H2O + NAD+ + 2,6-Dodecadienoyl Coenzyme A => 4-cis-decenoyl-CoA + acetyl-CoA + H+ + NADH  (mitochondria)
   Genes: ECHS1 and HADH and ACAA2
   Evidence: PMID 20195903, 20490924, 17143551

176. Acyl Coenzyme A Oxidase, EC 1.3.3.6
   4-cis-decenoyl-CoA + O2 => 2-trans-4-cis-decadienoyl-CoA + H2O2  (mitochondria)
   Genes: ACOX1
   Evidence: PMID 11356164, 7775433

177. Reduction (C10:2->C10:1), Mitochondrial
   2-trans-4-cis-decadienoyl-CoA + H+ + NADPH => NADP+ + trans-3-decenoyl-CoA  (mitochondria)
   Genes: DECR1
   Evidence: PMID 7818482

178. Beta Oxidation Fatty Acid, EC 4.2.1.74
   (8Z,11Z,14Z,17Z)-eicosatetraenoyl-CoA + CoA + FAD + H2O + NAD+ => (6Z,9Z,12Z,15Z)-octadecatetraenoyl-CoA + acetyl-CoA + FADH2 + H+ + NADH  (mitochondria)
   Genes: ACADM or ACADS

179. Beta Oxidation of Fatty Acid, EC 4.2.1.74
   (6Z,9Z,12Z,15Z)-octadecatetraenoyl-CoA + 5 CoA + FAD + 5 H2O + 5 NAD+ => 5 acetyl-CoA + FADH2 + 5 H+ + 5 NADH + octanoyl-CoA  (mitochondria)
   Genes: ACADM or ACADS

180. Fatty Acid Beta Oxidation (C18:4->C16:4), Mitochondrial
   (6Z,9Z,12Z,15Z)-octadecatetraenoyl-CoA + CoA + FAD + H2O + NAD+ => acetyl-CoA + FADH2 + H+ + NADH + 4,7,10,13-Hexadecatetraenoyl Coenzyme A  (mitochondria)
   Genes: ACADVL and HADHA and HADHB
   Evidence: PMID 20195903, 20490924, 17143551

181. Fatty Acid Beta Oxidation (C16:4->C16:5), Mitochondrial
   FAD + 4,7,10,13-Hexadecatetraenoyl Coenzyme A => FADH2 + 2,4,7,10,13-Hexadecapentaenoyl Coenzyme A  (mitochondria)
   Genes: ACADVL
   Evidence: PMID 17374501

182. Fatty Acid Beta Oxidation (C16:5->C16:4), Mitochondrial
   H+ + NADPH + 2,4,7,10,13-Hexadecapentaenoyl Coenzyme A => NADP+ + 3,7,10,13-Hexadecatetraenoyl Coenzyme A  (mitochondria)
   Genes: DECR1
   Evidence: PMID 7818482

183. Isomerization (C16:4), Mitochondrial
   3,7,10,13-Hexadecatetraenoyl Coenzyme A => 2,7,10,13-Hexadecatetraenoyl Coenzyme A  (mitochondria)
   Genes: ECI1
   Evidence: PMID 15351645

184. Fatty Acid Beta Oxidation (C16:4->C14:3), Mitochondrial
   CoA + H2O + NAD+ + 2,7,10,13-Hexadecatetraenoyl Coenzyme A => acetyl-CoA + H+ + NADH + 5,8,11-Tetradecatrienoyl Coenzyme A  (mitochondria)
   Genes: HADHA and HADHB
   Evidence: PMID 20195903, 20490924, 17143551

185. Beta Oxidation of Long Chain Fatty Acid, EC 4.2.1.74
   (7Z,10Z,13Z,16Z)-docosatetraenoyl-CoA + CoA + FAD + H2O + NAD+ => acetyl-CoA + arachidonyl-CoA + FADH2 + H+ + NADH  (mitochondria)
   Genes: ACADM or ACADS

186. Beta Oxidation of Long Chain Fatty Acid, EC 1.3.99.3
   arachidonyl-CoA + 9 CoA + 5 FAD + 9 H2O + 9 NAD+ => 10 acetyl-CoA + 5 FADH2 + 9 H+ + 9 NADH  (mitochondria)
   Genes: ACADM or ACADS
   Evidence: PMID 2565344, 3035565

187. Beta Oxidation of Long Chain Fatty Acid, EC 4.2.1.74
   (4Z,7Z,10Z,13Z,16Z)-docosapentaenoyl-CoA + CoA + H2O + NAD+ + O2 => (5Z,8Z,11Z,14Z,17Z)-eicosapentaenoyl-CoA + acetyl-CoA + H+ + H2O2 + NADH  (mitochondria)
   Genes: ACADM or ACADS

188. Beta Oxidation of Fatty Acid, EC 4.2.1.74
   (5Z,8Z,11Z,14Z,17Z)-eicosapentaenoyl-CoA + CoA + H2O + NAD+ => (6Z,9Z,12Z,15Z)-octadecatetraenoyl-CoA + acetyl-CoA + H+ + NADH  (mitochondria)
   Genes: ACADM or ACADS

189. Beta Oxidation of Long Chain Fatty Acid, EC 4.2.1.74
   (4Z,7Z,10Z,13Z,16Z,19Z)-docosahexaenoyl-CoA + CoA + H2O + NAD+ => (5Z,8Z,11Z,14Z,17Z)-eicosapentaenoyl-CoA + acetyl-CoA + H+ + NADH  (mitochondria)
   Genes: ACADM or ACADS
   Evidence: PMID 2565344, 3035565

190. Beta Oxidation of Long Chain Fatty Acid, EC 4.2.1.74
   (15Z)-tetracosenoyl-CoA + 3 CoA + 3 H2O + 3 NAD+ + 3 O2 => 3 acetyl-CoA + 3 H+ + 3 H2O2 + 3 NADH + oleoyl-CoA  (peroxisome)
   Genes: (ACAA1 and HSD17B4 and ACOX1) or (ACAA1 and EHHADH and ACOX1)

191. Acetyl Coenzyme A C-Acyltransferase, EC 2.3.1.16
   3-oxo-all-cis-6,9,12,15,18-tetracosapentaenoyl-CoA + CoA + 2 H+ <=> acetyl-CoA + (7Z,10Z,13Z,16Z)-docosatetraenoyl-CoA  (peroxisome)
   Genes: ACAA1
   Evidence: PMID 11734209

192. Beta Oxidation of Long Chain Fatty Acid, EC 4.2.1.74
   CoA + H2O + NAD+ + O2 + (7Z,10Z,13Z,16Z)-docosatetraenoyl-CoA => acetyl-CoA + arachidonyl-CoA + H+ + H2O2 + NADH  (peroxisome)
   Genes: (ACAA1 and HSD17B4 and ACOX1) or (ACAA1 and EHHADH and ACOX1)

193. Palmitoyl Coenzyme A:L-Carnitine O-Palmitoyltransferase, EC 2.3.1.21
   arachidonyl-CoA + L-carnitine => CoA + arachidonyl-carnitine  (peroxisome)
   Genes: CPT1A and CPT2
   Evidence: PMID 1735445, 1988962, 2355017, 6361812, 7892212

194. Beta Oxidation of Long Chain Fatty Acid, EC 4.2.1.74
   (9Z,12Z,15Z,18Z)-tetracosatetraenoyl-CoA + CoA + H2O + NAD+ + O2 => acetyl-CoA + H+ + H2O2 + NADH + (7Z,10Z,13Z,16Z)-docosatetraenoyl-CoA  (peroxisome)
   Genes: (ACAA1 and HSD17B4 and ACOX1) or (ACAA1 and EHHADH and ACOX1)

195. Beta Oxidation of Long Chain Fatty Acid, EC 4.2.1.74
   (9Z,12Z,15Z,18Z,21Z)-tetracosapentaenoyl-CoA + CoA + H2O + NAD+ + O2 => acetyl-CoA + H+ + H2O2 + NADH + (7Z,10Z,13Z,16Z,19Z)-docosapentaenoyl-CoA  (peroxisome)
   Genes: (ACAA1 and HSD17B4 and ACOX1) or (ACAA1 and EHHADH and ACOX1)

196. Beta Oxidation of Long Chain Fatty Acid, EC 4.2.1.74
   (6Z,9Z,12Z,15Z,18Z)-tetracosapentaenoyl-CoA + CoA + H2O + NAD+ + O2 => (4Z,7Z,10Z,13Z,16Z)-docosapentaenoyl-CoA + acetyl-CoA + H+ + H2O2 + NADH  (peroxisome)
   Genes: (ACAA1 and HSD17B4 and ACOX1) or (ACAA1 and EHHADH and ACOX1)

197. Beta Oxidation of Long Chain Fatty Acid, EC 4.2.1.74
   (4Z,7Z,10Z,13Z,16Z)-docosapentaenoyl-CoA + CoA + H2O + NAD+ + O2 => acetyl-CoA + H+ + H2O2 + NADH + (5Z,8Z,11Z,14Z,17Z)-eicosapentaenoyl-CoA  (peroxisome)
   Genes: (ACAA1 and HSD17B4 and ACOX1) or (ACAA1 and EHHADH and ACOX1)

198. Beta Oxidation of Long Chain Fatty Acid, EC 4.2.1.74
   CoA + H2O + NAD+ + (5Z,8Z,11Z,14Z,17Z)-eicosapentaenoyl-CoA => acetyl-CoA + H+ + NADH + (6Z,9Z,12Z,15Z)-octadecatetraenoyl-CoA  (peroxisome)
   Genes: (ACAA1 and EHHADH and ACOX1) or (ACAA1 and HSD17B4 and ACOX1)

199. Beta Oxidation of Long Chain Fatty Acid, EC 4.2.1.74
   5 CoA + 5 H2O + 5 NAD+ + O2 + (6Z,9Z,12Z,15Z)-octadecatetraenoyl-CoA => 5 acetyl-CoA + 5 H+ + H2O2 + 5 NADH + octanoyl-CoA  (peroxisome)
   Genes: (ACAA1 and HSD17B4 and ACOX1) or (ACAA1 and EHHADH and ACOX1)

200. Fatty Acid Beta Oxidation (C8->C6), Peroxisomal
   CoA + H2O + NAD+ + O2 + octanoyl-CoA => acetyl-CoA + H+ + H2O2 + hexanoyl-CoA + NADH  (peroxisome)
   Genes: ACAA1 and EHHADH and HSD17B4 and ACOX1
   Evidence: PMID 11411544

201. Fatty Acid Beta Oxidation (C6->C4), Peroxisomal
   CoA + H2O + hexanoyl-CoA + NAD+ + O2 => acetyl-CoA + butyryl-CoA + H+ + H2O2 + NADH  (peroxisome)
   Genes: ACAA1 and EHHADH and HSD17B4 and ACOX1
   Evidence: PMID 11356164

202. Acylcoa Hydrolase, Peroxisome
   H2O + hexanoyl-CoA => CoA + H+ + Hexanoate (N-C6:0)  (peroxisome) Closed in the default model.

203. Fatty Acid Beta Oxidation (C18:4->C16:4), Peroxisomal
   CoA + H2O + NAD+ + O2 + (6Z,9Z,12Z,15Z)-octadecatetraenoyl-CoA => acetyl-CoA + H+ + H2O2 + NADH + 4,7,10,13-Hexadecatetraenoyl Coenzyme A  (peroxisome)
   Genes: ACAA1 and EHHADH and HSD17B4 and ACOX1
   Evidence: PMID 20558530

204. Fatty Acid Beta Oxidation (C16:4->C16:5), Peroxisomal
   O2 + 4,7,10,13-Hexadecatetraenoyl Coenzyme A => H2O2 + 2,4,7,10,13-Hexadecapentaenoyl Coenzyme A  (peroxisome)
   Genes: ACOX1
   Evidence: PMID 18536048, 17458872

205. Fatty Acid Beta Oxidation (C16:5->C16:4), Peroxisomal
   H+ + NADPH + 2,4,7,10,13-Hexadecapentaenoyl Coenzyme A => NADP+ + 3,7,10,13-Hexadecatetraenoyl Coenzyme A  (peroxisome)
   Genes: DECR2
   Evidence: PMID 11514237

206. Isomerization (C16:4), Peroxisomal
   3,7,10,13-Hexadecatetraenoyl Coenzyme A => 2,7,10,13-Hexadecatetraenoyl Coenzyme A  (peroxisome)
   Genes: EHHADH or ECI2
   Evidence: PMID 1495956, 2303409, 10419495, 3582650

207. Fatty Acid Beta Oxidation (C16:4->C14:3), Peroxisomal
   CoA + H2O + NAD+ + 2,7,10,13-Hexadecatetraenoyl Coenzyme A => acetyl-CoA + H+ + NADH + 5,8,11-Tetradecatrienoyl Coenzyme A  (peroxisome)
   Genes: ACAA1 and EHHADH and HSD17B4
   Evidence: PMID 7876265, 20558530

208. Fatty Acid Beta Oxidation (C14:3->C12:3), Peroxisomal
   CoA + H2O + NAD+ + O2 + 5,8,11-Tetradecatrienoyl Coenzyme A => acetyl-CoA + H+ + H2O2 + NADH + 3,6,9-Dodecatrienoyl Coenzyme A  (peroxisome)
   Genes: ACAA1 and EHHADH and HSD17B4 and ACOX1
   Evidence: PMID 20558530

209. Isomerization (C12:3), Peroxisomal
   3,6,9-Dodecatrienoyl Coenzyme A => 2,6,9-Dodecatrienoyl Coenzyme A  (peroxisome)
   Genes: EHHADH or ECI2
   Evidence: PMID 1495956, 2303409, 10419495, 3582650

210. Fatty Acid Beta Oxidation (C12:3->C10:2), Peroxisomal
   CoA + H2O + NAD+ + 2,6,9-Dodecatrienoyl Coenzyme A => acetyl-CoA + H+ + NADH + 4,7-Decadienoyl Coenzyme A  (peroxisome)
   Genes: ACAA1 and EHHADH and HSD17B4
   Evidence: PMID 20558530, 20064629

211. Fatty Acid Beta Oxidation (C10:2->C10:3), Peroxisomal
   O2 + 4,7-Decadienoyl Coenzyme A => H2O2 + 2,4,7-Decatrienoyl Coenzyme A  (peroxisome)
   Genes: ACOX1
   Evidence: PMID 18536048, 17458872

212. Fatty Acid Beta Oxidation (C10:3->C10:2), Peroxisomal
   H+ + NADPH + 2,4,7-Decatrienoyl Coenzyme A => NADP+ + 3,7-Decadienoyl Coenzyme A  (peroxisome)
   Genes: DECR2
   Evidence: PMID 11514237

213. Isomerization (C10:2), Peroxisomal
   3,7-Decadienoyl Coenzyme A => 2,7-Decadienoyl Coenzyme A  (peroxisome)
   Genes: EHHADH or ECI2
   Evidence: PMID 1495956, 2303409, 10419495, 3582650

214. Fatty Acid Beta Oxidation (C10:2->C8:1), Peroxisomal
   CoA + H2O + NAD+ + 2,7-Decadienoyl Coenzyme A => acetyl-CoA + H+ + NADH + 5-Octenoyl Coenzyme A  (peroxisome)
   Genes: ACAA1 and EHHADH and HSD17B4
   Evidence: PMID 20558530

215. Fatty Acid Beta Oxidation (C8:1->C6:1), Peroxisomal
   CoA + H2O + NAD+ + O2 + 5-Octenoyl Coenzyme A => acetyl-CoA + H+ + H2O2 + NADH + 3-Hexenoyl Coenzyme A  (peroxisome)
   Genes: ACAA1 and EHHADH and HSD17B4 and ACOX1
   Evidence: PMID 20558530

216. Isomerization (C6:1), Peroxisomal
   3-Hexenoyl Coenzyme A => (2E)-hexenoyl-CoA  (peroxisome)
   Genes: EHHADH or ECI2
   Evidence: PMID 1495956, 2303409, 10419495, 3582650

217. Fatty Acid Beta Oxidation (C6:1->C4:0), Peroxisomal
   (2E)-hexenoyl-CoA + CoA + H2O + NAD+ => acetyl-CoA + butyryl-CoA + H+ + NADH  (peroxisome)
   Genes: ACAA1 and EHHADH and HSD17B4
   Evidence: PMID 20064629

218. Fatty Acid Beta Oxidation (C22:5->C22:6), Peroxisomal
   (4Z,7Z,10Z,13Z,16Z)-docosapentaenoyl-CoA + O2 => H2O2 + 2,4,7,10,13,16-Docosahexenoyl Coenzyme A  (peroxisome)
   Genes: ACOX1
   Evidence: PMID 18536048, 17458872

219. Fatty Acid Beta Oxidation (C22:6->C22:5), Peroxisomal
   H+ + NADPH + 2,4,7,10,13,16-Docosahexenoyl Coenzyme A => NADP+ + 3,7,10,13,16-Docosapentenoyl Coenzyme A  (peroxisome)
   Genes: DECR2
   Evidence: PMID 11514237

220. Isomerization (C22:5), Peroxisomal
   3,7,10,13,16-Docosapentenoyl Coenzyme A => 2,7,10,13,16-Docosapentenoyl Coenzyme A  (peroxisome)
   Genes: EHHADH or ECI2
   Evidence: PMID 1495956, 2303409, 10419495, 3582650

221. Fatty Acid Beta Oxidation (C22:5->C20:4), Peroxisomal
   CoA + H2O + NAD+ + 2,7,10,13,16-Docosapentenoyl Coenzyme A => acetyl-CoA + H+ + NADH + 5,8,11,14-Eicosatetraenoyl Coenzyme A  (peroxisome)
   Genes: ACAA1 and EHHADH and HSD17B4
   Evidence: PMID 20064629

222. Fatty Acid Beta Oxidation (C20:4->C20:5), Peroxisomal
   O2 + 5,8,11,14-Eicosatetraenoyl Coenzyme A => H2O2 + 2,5,8,11,14-Eicosapentaenoyl Coenzyme A  (peroxisome)
   Genes: ACOX1
   Evidence: PMID 18536048, 17458872

223. Fatty Acid Beta Oxidation (C20:5->C18:4), Peroxisomal
   CoA + H2O + NAD+ + 2,5,8,11,14-Eicosapentaenoyl Coenzyme A => acetyl-CoA + H+ + NADH + 3,6,9,12-Octadecatetraenoyl Coenzyme A  (peroxisome)
   Genes: ACAA1 and EHHADH and HSD17B4
   Evidence: PMID 20064629

224. Isomerization (C18:4), Peroxisomal
   3,6,9,12-Octadecatetraenoyl Coenzyme A => 2,6,9,12-Octadecatetraenoyl Coenzyme A  (peroxisome)
   Genes: EHHADH or ECI2
   Evidence: PMID 1495956, 2303409, 10419495, 3582650

225. Fatty Acid Beta Oxidation (C18:4->C16:3), Peroxisomal
   CoA + H2O + NAD+ + 2,6,9,12-Octadecatetraenoyl Coenzyme A => acetyl-CoA + H+ + NADH + 4,7,10-Hexadecatrienoyl Coenzyme A  (peroxisome)
   Genes: ACAA1 and EHHADH and HSD17B4
   Evidence: PMID 20064629

226. Fatty Acid Beta Oxidation (C16:3->C16:4), Peroxisomal
   O2 + 4,7,10-Hexadecatrienoyl Coenzyme A => H2O2 + 2,4,7,10-Hexadecatetraenoyl Coenzyme A  (peroxisome)
   Genes: ACOX1
   Evidence: PMID 18536048, 17458872

227. Fatty Acid Beta Oxidation (C16:4->C16:3), Peroxisomal
   H+ + NADPH + 2,4,7,10-Hexadecatetraenoyl Coenzyme A => NADP+ + 3,7,10-Hexadecatrienoyl Coenzyme A  (peroxisome)
   Genes: DECR2
   Evidence: PMID 11514237

228. Isomerization (C16:3), Peroxisomal
   3,7,10-Hexadecatrienoyl Coenzyme A => 2,7,10-Hexadecatrienoyl Coenzyme A  (peroxisome)
   Genes: EHHADH or ECI2
   Evidence: PMID 1495956, 2303409, 10419495, 3582650

229. Fatty Acid Beta Oxidation (C16:3->C14:2), Peroxisomal
   CoA + H2O + NAD+ + 2,7,10-Hexadecatrienoyl Coenzyme A => acetyl-CoA + H+ + NADH + 5,8-Tetradecadienoyl Coenzyme A  (peroxisome)
   Genes: ACAA1 and EHHADH and HSD17B4
   Evidence: PMID 20558530

230. Fatty Acid Beta Oxidation (C14:2->C12:2), Peroxisomal
   CoA + H2O + NAD+ + O2 + 5,8-Tetradecadienoyl Coenzyme A => acetyl-CoA + H+ + H2O2 + NADH + 3,6-Dodecadienoyl Coenzyme A  (peroxisome)
   Genes: ACAA1 and EHHADH and HSD17B4 and ACOX1
   Evidence: PMID 20558530

231. Isomerization (C12:2), Peroxisomal
   3,6-Dodecadienoyl Coenzyme A => 2,6-Dodecadienoyl Coenzyme A  (peroxisome)
   Genes: EHHADH or ECI2
   Evidence: PMID 1495956, 2303409, 10419495, 3582650

232. Fatty Acid Beta Oxidation (C12:2->C10:1), Peroxisomal
   CoA + H2O + NAD+ + 2,6-Dodecadienoyl Coenzyme A => 4-cis-decenoyl-CoA + acetyl-CoA + H+ + NADH  (peroxisome)
   Genes: ACAA1 and EHHADH and HSD17B4
   Evidence: PMID 20558530

233. RE1519X, EC 1.3.99.13
   4-cis-decenoyl-CoA + FAD => 2-trans-4-cis-decadienoyl-CoA + FADH2  (peroxisome)
   Genes: ACOX3 or ACOX1
   Evidence: PMID 10407780, 11356167, 8973539

234. Fatty Acid Beta Oxidation (C10:2->C10:1), Peroxisomal
   2-trans-4-cis-decadienoyl-CoA + H+ + NADPH => NADP+ + trans-3-decenoyl-CoA  (peroxisome)
   Genes: DECR2
   Evidence: PMID 11514237

235. Fatty Acid Beta Oxidation (C10:1->C10:2), Peroxisomal
   4-cis-decenoyl-CoA + O2 => 2-trans-4-cis-decadienoyl-CoA + H2O2  (peroxisome)
   Genes: ACOX1
   Evidence: PMID 18536048, 17458872

236. Beta Oxidation of Long Chain Fatty Acid, EC 4.2.1.74
   (6Z,9Z,12Z,15Z,18Z,21Z)-tetracosahexaenoyl-CoA + CoA + H2O + NAD+ + O2 => (4Z,7Z,10Z,13Z,16Z,19Z)-docosahexaenoyl-CoA + acetyl-CoA + H+ + H2O2 + NADH  (peroxisome)
   Genes: (ACAA1 and HSD17B4 and ACOX1) or (ACAA1 and EHHADH and ACOX1)

237. Beta Oxidation of Long Chain Fatty Acid, EC 4.2.1.74
   (4Z,7Z,10Z,13Z,16Z,19Z)-docosahexaenoyl-CoA + CoA + H2O + NAD+ => acetyl-CoA + H+ + NADH + (5Z,8Z,11Z,14Z,17Z)-eicosapentaenoyl-CoA  (peroxisome)
   Genes: (ACAA1 and HSD17B4 and ACOX1) or (ACAA1 and EHHADH and ACOX1)

238. Beta Oxidation of Long Chain Fatty Acid, EC 4.2.1.74
   CoA + H2O + hexacosanoyl-CoA + NAD+ + O2 => acetyl-CoA + H+ + H2O2 + NADH + tetracosanoyl-CoA  (peroxisome)
   Genes: (ACAA1 and HSD17B4 and ACOX1) or (ACAA1 and EHHADH and ACOX1)

239. Beta Oxidation of Long Chain Fatty Acid, EC 4.2.1.74
   2 CoA + 2 H2O + 2 NAD+ + 2 O2 + tetracosanoyl-CoA => 2 acetyl-CoA + eicosanoyl-CoA + 2 H+ + 2 H2O2 + 2 NADH  (peroxisome)
   Genes: (ACAA1 and HSD17B4 and ACOX1) or (ACAA1 and EHHADH and ACOX1)

240. Beta Oxidation of Long Chain Fatty Acid, EC 4.2.1.74
   CoA + eicosanoyl-CoA + H2O + NAD+ + O2 => acetyl-CoA + H+ + H2O2 + NADH + stearoyl-CoA  (peroxisome)
   Genes: (ACAA1 and HSD17B4 and ACOX1) or (ACAA1 and EHHADH and ACOX1)

241. Beta Oxidation of Long Chain Fatty Acid, EC 2.3.1.16
   CoA + H2O + NAD+ + O2 + stearoyl-CoA => acetyl-CoA + H+ + H2O2 + NADH + palmitoyl-CoA  (peroxisome)
   Genes: (ACAA1 and HSD17B4 and ACOX1) or (ACAA1 and EHHADH and ACOX1)

242. Beta Oxidation of Long Chain Fatty Acid, EC 4.2.1.74
   4 CoA + 4 H2O + 4 NAD+ + 4 O2 + palmitoyl-CoA => 4 acetyl-CoA + 4 H+ + 4 H2O2 + 4 NADH + octanoyl-CoA  (peroxisome)
   Genes: (ACAA1 and HSD17B4 and ACOX1) or (ACAA1 and EHHADH and ACOX1)

243. Palmitoyl Coenzyme A:L-Carnitine O-Palmitoyltransferase, EC 2.3.1.21
   L-carnitine + palmitoyl-CoA <=> CoA + L-palmitoylcarnitine  (peroxisome)
   Genes: CPT1A and CPT2
   Evidence: PMID 1735445, 1988962, 2355017, 6361812, 7892212

244. Fatty Acid Beta Oxidation (C16->C14), Peroxisomal
   CoA + H2O + NAD+ + O2 + palmitoyl-CoA => acetyl-CoA + H+ + H2O2 + myristoyl-CoA + NADH  (peroxisome)
   Genes: ACAA1 and EHHADH and HSD17B4 and ACOX1
   Evidence: PMID 11411544, 7876265

245. Fatty Acid Beta Oxidation (C14->C12), Peroxisomal
   CoA + H2O + myristoyl-CoA + NAD+ + O2 => acetyl-CoA + H+ + H2O2 + lauroyl-CoA + NADH  (peroxisome)
   Genes: ACAA1 and EHHADH and HSD17B4 and ACOX1
   Evidence: PMID 11411544

246. Fatty Acid Beta Oxidation (C12->C10), Peroxisomal
   CoA + H2O + lauroyl-CoA + NAD+ + O2 => acetyl-CoA + decanoyl-CoA + H+ + H2O2 + NADH  (peroxisome)
   Genes: ACAA1 and EHHADH and HSD17B4 and ACOX1
   Evidence: PMID 11411544

247. Fatty Acid Beta Oxidation (C10->C8), Peroxisomal
   CoA + decanoyl-CoA + H2O + NAD+ + O2 => acetyl-CoA + H+ + H2O2 + NADH + octanoyl-CoA  (peroxisome)
   Genes: ACAA1 and EHHADH and HSD17B4 and ACOX1
   Evidence: PMID 11411544

248. Fatty Acid Beta Oxidation (C24->C22), Peroxisomal
   CoA + H2O + NAD+ + O2 + tetracosanoyl-CoA => acetyl-CoA + docosanoyl-CoA + H+ + H2O2 + NADH  (peroxisome)
   Genes: ACAA1 and EHHADH and HSD17B4 and ACOX1
   Evidence: PMID 2117919

249. Fatty Acid Beta Oxidation (C22->C20), Peroxisomal
   CoA + docosanoyl-CoA + H2O + NAD+ + O2 => acetyl-CoA + eicosanoyl-CoA + H+ + H2O2 + NADH  (peroxisome)
   Genes: ACAA1 and EHHADH and HSD17B4 and ACOX1
   Evidence: PMID 11124748

250. Heptadecanoate Transport into the Mitochondria, EC 1.1.1.88
   heptadecanoylcarnitine [cytosol] <=> heptadecanoylcarnitine [mitochondria]
   Genes: SLC25A20
   Evidence: PMID 14598172

251. Lecithin-Cholesterol Acyltransferase, EC 2.3.1.43
   cholesterol + PC-LD pool => cholesterol-ester pool + 2-lysolecithin pool  (extracellular)
   Genes: LCAT
   Evidence: PMID 11435418, 11966470

252. Transport into the Mitochondria (Carnitine), EC 4.4.1.5
   (6Z,9Z)-octadecadienoylcarnitine [cytosol] <=> (6Z,9Z)-octadecadienoylcarnitine [mitochondria]
   Genes: SLC25A20

253. Transport into the Mitochondria (Carnitine)
   linoleic-carnitine [cytosol] <=> linoleic-carnitine [mitochondria]
   Genes: SLC25A20

254. Transport into the Mitochondria (Carnitine)
   gamma-linolenoylcarnitine [cytosol] <=> gamma-linolenoylcarnitine [mitochondria]
   Genes: SLC25A20

255. Transport into the Cytosol from Peroxisome (Carnitine)
   O-propanoylcarnitine [peroxisome] => O-propanoylcarnitine [cytosol]
   Evidence: PMID 7654220 Closed in the default model.

256. Transport into the Mitochondria from Cytosol (Carnitine)
   O-propanoylcarnitine [cytosol] <=> O-propanoylcarnitine [mitochondria]
   Genes: SLC25A20
   Evidence: PMID 7654220

257. Pentadecanoate Transport into the Mitochondria, EC 4.2.1.17
   pentadecanoylcarnitine [cytosol] <=> pentadecanoylcarnitine [mitochondria]
   Genes: SLC25A20
   Evidence: PMID 14598172

258. Transport into the Mitochondria (Carnitine), EC 2.4.99.7
   (6Z,9Z,12Z,15Z)-octadecatetraenoylcarnitine [cytosol] <=> (6Z,9Z,12Z,15Z)-octadecatetraenoylcarnitine [mitochondria]
   Genes: SLC25A20

259. Transport into the Mitochondria (Carnitine)
   (9Z,12Z,15Z,18Z,21Z)-tetracosapentaenoylcarnitine [cytosol] <=> (9Z,12Z,15Z,18Z,21Z)-tetracosapentaenoylcarnitine [mitochondria]
   Genes: SLC25A20

260. Transport into the Mitochondria (Carnitine), EC 3.6.1.15
   (6Z,9Z,12Z,15Z,18Z)-tetracosapentaenoylcarnitine [cytosol] <=> (6Z,9Z,12Z,15Z,18Z)-tetracosapentaenoylcarnitine [mitochondria]
   Genes: SLC25A20

261. Transport into the Mitochondria (Carnitine)
   (9Z,12Z,15Z,18Z)-tetracosatetraenoylcarnitine [cytosol] <=> (9Z,12Z,15Z,18Z)-tetracosatetraenoylcarnitine [mitochondria]
   Genes: SLC25A20

262. Transport into the Mitochondria (Carnitine), EC 1.11.1.7
   (5Z,8Z,11Z,14Z,17Z)-eicosapentaenoylcarnitine [cytosol] <=> (5Z,8Z,11Z,14Z,17Z)-eicosapentaenoylcarnitine [mitochondria]
   Genes: SLC25A20

263. Transport into the Mitochondria (Carnitine), EC 2.7.1.28
   tetradecenoylcarnitine(5) [cytosol] <=> tetradecenoylcarnitine(5) [mitochondria]
   Genes: SLC25A20

264. Palmitoyl Coenzyme A:L-Carnitine O-Palmitoyltransferase, EC 2.3.1.21
   L-carnitine + linoleoyl-CoA => CoA + linoleic-carnitine  (peroxisome)
   Genes: CPT1A and CPT2
   Evidence: PMID 1735445, 1988962, 2355017, 6361812, 7892212

265. Long-Chain-Fatty-Acid---Coa Ligase, EC 6.2.1.3
   ATP + CoA + palmitolate => AMP + PPi + (2E)-hexadecenoyl-CoA  (endoplasmic reticulum)
   Genes: ACSL4 or ACSL3 or ACSBG2 or SLC27A2 or ACSL1 or ACSL6 or ACSL5
   Evidence: PMID 8584017

266. Long-Chain-Fatty-Acid---Coa Ligase, EC 6.2.1.3
   ATP + CoA + palmitolate => AMP + PPi + (2E)-hexadecenoyl-CoA  (cytosol)
   Genes: ACSL4 or ACSL3 or ACSBG2 or SLC27A2 or ACSL1 or ACSL6 or ACSL5
   Evidence: PMID 8584017

267. Long-Chain-Fatty-Acid---Coa Ligase, EC 6.2.1.3
   ATP + CoA + 8 H+ + stearidonic acid => AMP + PPi + stearoyl-CoA  (endoplasmic reticulum)
   Genes: ACSL4 or ACSL3 or ACSBG2 or SLC27A2 or ACSL1 or ACSL6 or ACSL5
   Evidence: PMID 8584017

268. Long-Chain-Fatty-Acid---Coa Ligase, EC 6.2.1.3
   ATP + CoA + linolenate => AMP + gamma-linolenoyl-CoA + PPi  (endoplasmic reticulum)
   Genes: ACSL4 or ACSL3 or ACSBG2 or SLC27A2 or ACSL1 or ACSL6 or ACSL5
   Evidence: PMID 8584017

269. Long-Chain-Acyl Coenzyme A Dehydrogenase, EC 2.3.1.86
   3-oxooleoyl-CoA + CoA => acetyl-CoA + palmitoleoyl-CoA  (mitochondria)
   Genes: (HADHB and ACAA2) or (ACAA1 and HADHB)

270. RE1516X, EC 1.3.99.13
   FAD + linoleoyl-CoA <=> FADH2 + trans,cis,cis-2,9,12-octadecatrienoyl-CoA  (peroxisome)
   Genes: ACOX3 or ACOX1
   Evidence: PMID 10407780, 11356167, 8973539

271. RE1517X, EC 1.3.99.13
   cis,cis-palmito-7,10-dienoyl-CoA + FAD <=> FADH2 + trans,cis,cis-2,7,10-hexadecatrienoyl-CoA  (peroxisome)
   Genes: ACOX3 or ACOX1
   Evidence: PMID 10407780, 11356167, 8973539

272. RE1518X, EC 1.3.99.13
   cis,cis-myristo-5,8-dienoyl-CoA + FAD <=> FADH2 + trans-2-cis,cis-5,8-tetradecatrienoyl-CoA  (peroxisome)
   Genes: ACOX3 or ACOX1
   Evidence: PMID 10407780, 11356167, 8973539

273. Long-Chain-Fatty-Acid- Coenzyme A Ligase, EC 6.2.1.3
   ATP + CoA + palmitolate => AMP + palmitoleoyl-CoA + PPi  (mitochondria)
   Genes: ACSL4 or ACSL3 or ACSL1 or ACSL6 or ACSL5
   Evidence: PMID 10479480, 9784915

274. RE2913X, EC 1.3.99.3
   FAD + palmitoleoyl-CoA <=> FADH2 + trans,cis-hexadeca-2,9-dienoyl-CoA  (peroxisome)
   Genes: ACOX3 or ACOX1
   Evidence: PMID 1047780, 11135616, 8973539

275. RE2914X, EC 1.3.99.3
   (7Z)-tetradecenoyl-CoA + FAD <=> FADH2 + trans,cis-myristo-2,7-dienoyl-CoA  (peroxisome)
   Genes: ACOX3 or ACOX1
   Evidence: PMID 1047780, 11135616, 8973539

276. Acyl Coenzyme A Oxidase, EC 1.3.3.6
   cis,cis-myristo-5,8-dienoyl-CoA + O2 => H2O2 + trans-2-cis,cis-5,8-tetradecatrienoyl-CoA  (mitochondria)
   Genes: ACOX1
   Evidence: PMID 10407780, 7775433

277. Dodecenoyl Coenzyme A Isomerase, EC 5.3.3.8
   trans-2-cis,cis-5,8-tetradecatrienoyl-CoA <=> (3E,5Z,8Z)-Tetradecatrienoyl Coenzyme A  (mitochondria)
   Genes: EHHADH or ECI1 or ECI2
   Evidence: PMID 10407780, 7775433

278. RE3000M, EC 2.3.1.16
   (3E,5Z,8Z)-Tetradecatrienoyl Coenzyme A <=> Trans-2-Cis,Cis-4,8-Tetradecatrienoyl Coenzyme A  (mitochondria)
   Genes: ECH1
   Evidence: PMID 10407780, 7775433

279. 2,4-Dienoyl Coenzyme A Reductase (NADPH), EC 1.3.1.34
   H+ + NADPH + Trans-2-Cis,Cis-4,8-Tetradecatrienoyl Coenzyme A <=> NADP+ + Trans-3-Cis-8-Tetradecadienoyl Coenzyme A  (mitochondria)
   Genes: DECR1
   Evidence: PMID 10407780, 7775433

280. Dodecenoyl Coenzyme A Isomerase, EC 5.3.3.8
   Trans-2-Cis-8-Tetradecadienoyl Coenzyme A <=> Trans-3-Cis-8-Tetradecadienoyl Coenzyme A  (mitochondria)
   Genes: EHHADH or ECI1 or ECI2
   Evidence: PMID 10407780, 7775433

281. Enoyl Coenzyme A Hydratase, EC 4.2.1.17
   H2O + Trans-2-Cis-8-Tetradecadienoyl Coenzyme A <=> (3S)-3-Hydroxy-Cis-8-Tetradecenoyl Coenzyme A  (mitochondria)
   Genes: HADHA or EHHADH or ECHS1 or HADHB
   Evidence: PMID 10407780, 7775433

282. 3-Hydroxyacyl Coenzyme A Dehydrogenase, EC 1.1.1.35
   NAD+ + (3S)-3-Hydroxy-Cis-8-Tetradecenoyl Coenzyme A <=> H+ + NADH + 3-Oxo-Cis-8-Tetradecenoyl Coenzyme A  (mitochondria)
   Genes: HSD17B10 or EHHADH or HSD17B4 or HADH
   Evidence: PMID 10407780, 7775433

283. Phytanate- Coenzyme A Ligase, EC 6.2.1.24
   ATP + CoA + phytanic acid <=> AMP + PPi + 3(S)-Phytanoyl Coenzyme A  (peroxisome)
   Genes: SLC27A2
   Evidence: PMID 11356164

284. Phytanoyl Coenzyme A Dioxygenase, EC 1.14.11.18
   AKG + O2 + 3(S)-Phytanoyl Coenzyme A => CO2 + succinate + 3(S)-2-Hydroxyphytanoyl Coenzyme A  (peroxisome)
   Genes: PHYH
   Evidence: PMID 8954107

285. RE3072X, EC 1.2.1.3
   3(S)-2-Hydroxyphytanoyl Coenzyme A <=> 2(S)-pristanal + formyl-CoA  (peroxisome)
   Genes: HACL1
   Evidence: PMID 10468558

286. Long-Chain-Aldehyde Dehydrogenase, EC 1.2.1.48
   2(S)-pristanal + H2O + NAD+ <=> 2 H+ + NADH + pristanic acid  (peroxisome)
   Evidence: PMID 11356164, 9662422

287. Long-Chain-Fatty-Acid- Coenzyme A Ligase, EC 6.2.1.3
   ATP + CoA + pristanic acid <=> (2S)-pristanoyl-CoA + AMP + PPi  (peroxisome)
   Genes: ACSL4 or ACSL3 or SLC27A2 or ACSL1 or ACSL6 or ACSL5
   Evidence: PMID 11060359, 11356164

288. Fatty Acid Activation (C15), Peroxisomal
   ATP + CoA + pristanic acid => AMP + PPi + Pristanoyl Coenzyme A  (peroxisome)
   Genes: SLC27A2
   Evidence: PMID 11591435, 10198260 Closed in the default model.

289. Peroxisomal Lumped Long Chain Fatty Acid Oxidation, EC 3.1.4.17
   3 CoA + 3 H2O + 3 NAD+ + 2 O2 + Pristanoyl Coenzyme A => acetyl-CoA + 5 H+ + 2 H2O2 + 3 NADH + 2 propanoyl-CoA + 4,8-Dimethylnonanoyl Coenzyme A  (peroxisome)
   Genes: ACAA1 and ACOX3 and EHHADH and HSD17B4
   Evidence: PMID 11591435, 12814641, 15599942, 1679347, 7487879, 8188243

290. Carnitine Dimethyl Nonanoyl Transferase, Revsible, Peroxisomal, EC 2.3.1.7
   L-carnitine + 4,8-Dimethylnonanoyl Coenzyme A <=> CoA + 4,8-dimethylnonanoylcarnitine  (peroxisome)
   Genes: CROT or CRAT
   Evidence: PMID 15464416, 7829107

291. Peroxisomal Acyl Coenzyme A Thioesterase
   H2O + Pristanoyl Coenzyme A => CoA + H+ + pristanic acid  (peroxisome)
   Genes: ACOT2
   Evidence: PMID 10944470

292. Fatty Acid Beta Oxidation (C15Br->C13Br), Peroxisomal
   CoA + H2O + NAD+ + O2 + Pristanoyl Coenzyme A => 4,8,12-trimethyltridecanoyl-CoA + H+ + H2O2 + NADH + propanoyl-CoA  (peroxisome)
   Genes: ACAA1 and ACOX3 and EHHADH and HSD17B4
   Evidence: PMID 11591435

293. Fatty Acid Beta Oxidation (C13Br->C11Br), Peroxisomal
   4,8,12-trimethyltridecanoyl-CoA + CoA + H2O + NAD+ + O2 => acetyl-CoA + H+ + H2O2 + NADH + 2,6,10-Trimethyl Undecanoyl Coenzyme A  (peroxisome)
   Genes: ACAA1 and ACOX3 and EHHADH and HSD17B4
   Evidence: PMID 11591435

294. Fatty Acid Beta Oxidation (C11Br->C9Br), Peroxisomal
   CoA + H2O + NAD+ + O2 + 2,6,10-Trimethyl Undecanoyl Coenzyme A => H+ + H2O2 + NADH + propanoyl-CoA + 4,8-Dimethylnonanoyl Coenzyme A  (peroxisome)
   Genes: ACAA1 and ACOX3 and EHHADH and HSD17B4
   Evidence: PMID 11591435

295. RE3110R, EC 3.3.2.9
   (6Z,9Z,12Z,15Z)-octadecatetraenoyl-CoA + H+ + malonyl-CoA => CO2 + CoA + 3-keto-eicosa-8,11,14,17-all-cis-tetraenoyl-CoA  (endoplasmic reticulum)
   Genes: ELOVL5 or ELOVL1 or ELOVL6 or ELOVL2
   Evidence: PMID 10970790

296. RE3112R, EC 3.1.3.59
   H+ + NADPH + 3-keto-eicosa-8,11,14,17-all-cis-tetraenoyl-CoA <=> NADP+ + 3(S)-hydroxy-all-cis-8,11,14,17-eicosatetraenoyl-CoA  (endoplasmic reticulum)
   Genes: ELOVL1
   Evidence: PMID 10970790

297. RE3113R
   3(S)-hydroxy-all-cis-8,11,14,17-eicosatetraenoyl-CoA <=> H2O + eicosa-(2E,8Z,11Z,14Z,17Z)-pentaenoyl-CoA  (endoplasmic reticulum)
   Genes: ELOVL1
   Evidence: PMID 10970790

298. RE3106R
   H+ + NADPH + eicosa-(2E,8Z,11Z,14Z,17Z)-pentaenoyl-CoA <=> (8Z,11Z,14Z,17Z)-eicosatetraenoyl-CoA + NADP+  (endoplasmic reticulum)
   Genes: ELOVL1
   Evidence: PMID 10970790

299. RE3170R
   (8Z,11Z,14Z,17Z)-eicosatetraenoyl-CoA + H+ + malonyl-CoA => CO2 + CoA + 3-oxo-docosa-10,13,16,19-all-cis-tetraenoyl-CoA  (endoplasmic reticulum)
   Genes: ELOVL5 or ELOVL1 or ELOVL6 or ELOVL2
   Evidence: PMID 10970790

300. RE3171R, EC 6.2.1.3
   H+ + NADPH + 3-oxo-docosa-10,13,16,19-all-cis-tetraenoyl-CoA <=> NADP+ + 3(S)-hydroxy-docosa-10,13,16,19-all-cis-tetraenoyl-CoA  (endoplasmic reticulum)
   Genes: ELOVL1
   Evidence: PMID 10970790

301. RE3172R
   3(S)-hydroxy-docosa-10,13,16,19-all-cis-tetraenoyl-CoA <=> H2O + trans,cis,cis,cis,cis-2,10,13,16,19-docosapentaenoyl-CoA  (endoplasmic reticulum)
   Genes: ELOVL1
   Evidence: PMID 10970790

302. RE3169R, EC 1.1.1.35
   H+ + NADPH + trans,cis,cis,cis,cis-2,10,13,16,19-docosapentaenoyl-CoA <=> 10,13,16,19-docosatetraenoyl-CoA + NADP+  (endoplasmic reticulum)
   Genes: ELOVL1
   Evidence: PMID 10970790

303. RE3174R
   10,13,16,19-docosatetraenoyl-CoA + H+ + malonyl-CoA => CO2 + CoA + 3-oxo-tetracosa-12,15,18,21-all-cis-tetraenoyl-CoA  (endoplasmic reticulum)
   Genes: ELOVL5 or ELOVL1 or ELOVL6 or ELOVL2
   Evidence: PMID 10970790

304. RE3175R
   H+ + NADPH + 3-oxo-tetracosa-12,15,18,21-all-cis-tetraenoyl-CoA <=> NADP+ + 3(S)-hydroxy-tetracosa-12,15,18,21-all-cis-tetraenoyl-CoA  (endoplasmic reticulum)
   Genes: ELOVL1
   Evidence: PMID 10970790

305. RE3176R
   3(S)-hydroxy-tetracosa-12,15,18,21-all-cis-tetraenoyl-CoA <=> H2O + trans,cis,cis,cis,cis-2,12,15,18,21-tetracosapentaenoyl-CoA  (endoplasmic reticulum)
   Genes: ELOVL1
   Evidence: PMID 10970790